One subsystem of C_beijerinckii_13821 (DriesClose/Validation-PaRMMoSaHN), a genome-scale metabolic model of an organism or community that the file does not name: 4 reactions and 2 genes.

reaction | equation | compartment | EC | gene rule | PMID
D-glucose-6-phosphate aldose-ketose-isomerase | D-glucose-6-phosphate ⇌ D-fructose-6-phosphate | cytosol | 5.3.1.9 | EGBHEG_08375 or EGBHEG_23370 | -
beta-D-Glucose 6-phosphate ketol-isomerase | beta-D-Glucose 6-phosphate ⇌ D-fructose-6-phosphate | cytosol | 5.3.1.9 | EGBHEG_08375 or EGBHEG_23370 | -
alpha-D-Glucose 6-phosphate ketol-isomerase | D-glucose-6-phosphate ⇌ beta-D-Glucose 6-phosphate | cytosol | 5.3.1.9 | EGBHEG_08375 or EGBHEG_23370 | -
alpha-D-Glucose 6-phosphate ketol-isomerase | 6-O-phosphonato-alpha-D-glucopyranose ⇌ 6-O-phosphonato-beta-D-fructofuranose | cytosol | 5.3.1.9 | EGBHEG_08375 or EGBHEG_23370 | -

Genes: EGBHEG_08375, EGBHEG_23370

Subsystem: sucrose biosynthesis III